P1_G9 (Mvgnu/glyclact): Phosphonate and phosphinate metabolism
Organism: an organism or community that the file does not name
3 reactions and 1 gene.
The model file names no subsystems; reactions are grouped by the subsystem or pathway that their identifiers have in BiGG, VMH, KEGG or MetaCyc, so a group may be only a fragment of its pathway.

1. 2 aminoethylphosphonate pyruvate transaminase (AEPTA)
   2-Aminoethylphosphonate + Pyruvate <=> L-Alanine + Phosphonoacetaldehyde + H+  (cytosol)

2. Phosphonoaldehyde dehydrogenase   NADH (PALDO2)
   NADH + O2 + Phosphonoacetaldehyde <=> H2O + NAD+ + Phosphonoacetate  (cytosol)

3. Phosphonoacetate hydrolase (PHNACH)
   H2O + Phosphonoacetate => Acetate + Phosphate  (cytosol)
   Genes: IAELPNJJ_04217